One subsystem of CCRF_CEM_Zielinski_2017_core (PhysiCelldFBA/dfba_sbml_models), a genome-scale metabolic model of Homo sapiens: 7 reactions and 16 genes.
The model file names no subsystems; reactions are grouped by the subsystem or pathway that their identifiers have in BiGG, VMH, KEGG or MetaCyc, so a group may be only a fragment of its pathway.

1. glucose transport (uniport)
   D-Glucose [extracellular space] ⇌ D-Glucose [cytosol]
   Genes: SLC2A7 or SLC2A8 or SLC2A9 or SLC2A9 or SLC2A10 or SLC2A11 or SLC2A12 or SLC2A2 or SLC2A1 or SLC2A3 or SLC2A4 or SLC2A6 or SLC2A14

2. ornithine transport via diffusion (extracellular to cytosol)
   Ornithine [extracellular space] ⇌ Ornithine [cytosol]
   Genes: SLC7A1 or SLC7A2 or SLC7A3

3. r0838
   Ammonium [cytosol] ⇌ Ammonium [mitochondrion]
   Genes: HIBCH

4. MAL Lte
   L-Malate [extracellular space] ⇌ L-Malate [cytosol]

5. 2AOBUTtm
   L-2-Amino-3-oxobutanoate [cytosol] ⇌ L-2-Amino-3-oxobutanoate [mitochondrion]

6. Kt
   potassium [cytosol] → potassium [extracellular space]

7. R1coa_hs_ter
   R group 1 Coenzyme A homo sapiens [cytosol] ⇌ R group 1 Coenzyme A homo sapiens [endoplasmic reticulum]

Subsystem: Transport